One subsystem of AGORA2 Bacillus cereus MC118, a genome-scale metabolic model of Bacillus cereus MC118, version 2.01: 18 reactions and 44 genes.

reaction | equation | compartment | EC | gene rule | PMID
Acetyl Coenzyme A C-Acetyltransferase | 2 Acetyl-CoA <=> Acetoacetyl-CoA + CoA | cytosol | 2.3.1.9 | II1_RS05925 or (II1_RS23910 or II1_RS21655 or II1_RS13480 or II1_RS17005) or (II1_RS17005 or WP_002159761.1 or II1_RS21655 or WP_002160646.1 or WP_016100487.1 or II1_RS13480 or WP_002159982.1 or WP_002160913.1 or II1_RS23910) | -
2-Aminomuconate Reductase | 2-aminomuconate(2-) + H2O + H+ + NADPH => 2-oxoadipate(2-) + NADP+ + Ammonium | cytosol | 1.5.1.- | WP_002159489.1 | -
anthranilate synthase | chorismate + L-glutamine => anthranilate + L-glutamate + H+ + Pyruvate | cytosol | 4.1.3.27 | 1053218.3.3080_1.peg or 1053218.3.3081_2.peg | -
anthranilate phosphoribosyltransferase | anthranilate + 5-Phospho-alpha-D-ribose 1-diphosphate => Diphosphate + N-(5-Phospho-D-ribosyl)anthranilate | cytosol | 2.4.2.18 | 1053218.3.3082_5.peg | -
phosphoribosylanthranilate isomerase | N-(5-Phospho-D-ribosyl)anthranilate <=> 1-(2-Carboxyphenylamino)-1-deoxy-D-ribulose 5-phosphate | cytosol | 5.3.1.24 | 1053218.3.3084_6.peg | -
indole-3-glycerol-phosphate synthase | 1-(2-Carboxyphenylamino)-1-deoxy-D-ribulose 5-phosphate + H+ => C-(3-Indolyl)-glycerol 3-phosphate + CO2 + H2O | cytosol | 4.1.1.48 | 1053218.3.3083_9.peg | -
tryptophan synthase (indoleglycerol phosphate) | C-(3-Indolyl)-glycerol 3-phosphate + L-serine => Glyceraldehyde 3-phosphate + H2O + L-tryptophan | cytosol | 4.2.1.20 | 1053218.3.3085_11.peg or 1053218.3.3086_10.peg | -
(1S,2R)-1-C-(indol-3-yl)glycerol 3-phosphate | C-(3-Indolyl)-glycerol 3-phosphate <=> Glyceraldehyde 3-phosphate + Indole | cytosol | 4.2.1.20 | (II1_RS12495 and II1_RS12500) or II1_RS03740 | -
tryptophan synthase (indole) | Indole + L-serine => H2O + L-tryptophan | cytosol | 4.2.1.122, 4.2.1.20 | (II1_RS12495 and II1_RS12500) or II1_RS03740 | -
Tryptophan 2-monooxygenase | O2 + L-tryptophan => CO2 + H2O + Indole-3-acetamide | cytosol | 1.13.12.3 | II1_RS23335 or II1_RS09545 | -
L-Tryptophan:Oxygen 2, 3-Oxidoreductase (Decyclizing) | O2 + L-tryptophan => N-formyl-L-kynurenine | cytosol | 1.13.11.11, 1.13.11.52 | (WP_002110249.1 or II1_RS07330) or (II1_RS07330 or WP_002110249.1) | -
N-Formyl-L-Kynurenine Amidohydrolase | N-formyl-L-kynurenine + H2O => L-kynurenine + Formate + H+ | cytosol | 3.5.1.9 | II1_RS07325 | -
anthranilate synthase 2 | chorismate + Ammonium => anthranilate + H2O + H+ + Pyruvate | cytosol | 4.1.3.27 | (II1_RS12470 and II1_RS12475) or (II1_RS01225 or WP_002157933.1) | -
5-(2-Formylethyl)-4,6-dihydroxypicolinate: NADP+ Oxidoreductase | 5-(beta-Formylethyl)-4,6-dihydroxypicolinate + H2O + NADP+ <=> 5-(beta-Carboxyethyl)-4,6-dihydroxypicolinate + 2 H+ + NADPH | cytosol | - | WP_002014577.1 or II1_RS01640 or WP_002157851.1 or II1_RS09220 | -
5-(2-Formylethyl)-4,6-dihydroxypicolinate: NAD+ Oxidoreductase | 5-(beta-Formylethyl)-4,6-dihydroxypicolinate + H2O + NAD+ <=> 5-(beta-Carboxyethyl)-4,6-dihydroxypicolinate + 2 H+ + NADH | cytosol | - | WP_002157851.1 or II1_RS09220 or II1_RS01640 or WP_002014577.1 | -
3-Hydroxy-L-Kynurenine Hydrolase | H2O + 3-hydroxy-L-kynurenine => 3-hydroxyanthranilate + L-alanine | cytosol | 3.7.1.3 | WP_002161538.1 or II1_RS07320 | -
Catalase | 2 3-hydroxyanthranilate + 4 O2 => Cinnavalininate + 2 Hydrogen peroxide + 4 H+ + 2 superoxide | cytosol | 1.11.1.6 | II1_RS14185 or II1_RS03000 or WP_002161334.1 or WP_002162341.1 or II1_RS27945 or WP_002158904.1 or II1_RS24020 | -
Picolinic Acid Decarboxylase | cis,cis-2-amino-3-(3-oxoprop-1-enyl)but-2-enedioate + H+ => 2-aminomuconate 6-semialdehyde(1-) + CO2 | cytosol | 4.1.1.45 | WP_002112418.1 | -

Genes: II1_RS05925, II1_RS23910, II1_RS21655, II1_RS13480, II1_RS17005, WP_002159761.1, WP_002160646.1, WP_016100487.1, WP_002159982.1, WP_002160913.1, WP_002159489.1, 1053218.3.3082_5.peg, 1053218.3.3080_1.peg, 1053218.3.3081_2.peg, II1_RS12470, II1_RS12475, II1_RS01225, WP_002157933.1, WP_002014577.1, II1_RS01640, WP_002157851.1, II1_RS09220, II1_RS07325, WP_002161538.1, II1_RS07320, II1_RS14185, II1_RS03000, WP_002161334.1, WP_002162341.1, II1_RS27945, WP_002158904.1, II1_RS24020, 1053218.3.3083_9.peg, II1_RS23335, II1_RS09545, WP_002112418.1, 1053218.3.3084_6.peg, WP_002110249.1, II1_RS07330, 1053218.3.3085_11.peg, 1053218.3.3086_10.peg, II1_RS12495, II1_RS12500, II1_RS03740

Subsystem: Tryptophan metabolism